One subsystem of model_modified (SysBioChalmers/EnzymeConstrained_humanModels), a genome-scale metabolic model of Homo sapiens: 20 reactions and 19 genes.

- 1-acylglycerol-VLDL pool + H2O => fatty acid-LD-TG1 pool + glycerol in the cytosol. HMR_0010 (EC 3.1.1.23), encoded by MGLL or ABHD12 or ABHD6.
- 0.19 1,2-diacylglycerol-LD-TAG pool + 0.0014 1-acyl-PE pool + 0.0024 1-radyl-2-acyl-sn-glycero-3-phosphocholine + 0.0006 2-lysolecithin pool + 0.005 cholesterol + 0.34 cholesterol-ester pool + 0.005 fatty acid-LD-TG1 pool + 0.0008 O-1-alk-1-enyl-2-acyl-sn-glycero-3-phosphoethanolamine + 0.0092 PC-LD pool + 0.0034 PE-LD pool + 0.0016 PI pool + 0.0002 PS-LD pool + 0.0004 SM pool + 0.44 TAG-LD pool => lipid droplet in the cytosol. HMR_0031, encoded by PLIN3 or FITM1 or PLIN2 or PLIN1 or PLIN4 or BSCL2 or CIDEA or FITM2.
- lipid droplet => 0.19 1,2-diacylglycerol-LD-TAG pool + 0.0014 1-acyl-PE pool + 0.0024 1-radyl-2-acyl-sn-glycero-3-phosphocholine + 0.0006 2-lysolecithin pool + 0.005 cholesterol + 0.34 cholesterol-ester pool + 0.005 fatty acid-LD-TG1 pool + 0.0008 O-1-alk-1-enyl-2-acyl-sn-glycero-3-phosphoethanolamine + 0.0092 PC-LD pool + 0.0034 PE-LD pool + 0.0016 PI pool + 0.0002 PS-LD pool + 0.0004 SM pool + 0.44 TAG-LD pool in the cytosol. HMR_0032, encoded by PRKACA or PRKACB or PRKACG or FABP4 or PPP1CA or PPP1CC or PPP1CB.
- HDL => 20 cholesterol + 160 cholesterol-ester pool + HDL remnant in the extracellular. HMR_0013 (EC 3.1.1.34), encoded by LPL.
- LDL => 680 cholesterol + 1515 cholesterol-ester pool + LDL remnant in the extracellular. HMR_0014 (EC 3.1.1.34), encoded by LPL.
- 0.0001 (10Z)-heptadecenoyl-CoA + 0.0001 (11Z)-docosenoyl-CoA + 0.0001 (11Z)-eicosenoyl-CoA + 0.0001 (11Z,14Z)-eicosadienoyl-CoA + 0.0001 (11Z,14Z,17Z)-eicosatrienoyl-CoA + 0.0001 (13Z)-docosenoyl-CoA + 0.0001 (13Z)-eicosenoyl-CoA + 0.0001 (13Z)-octadecenoyl-CoA + 0.0001 (13Z,16Z)-docosadienoyl-CoA + 0.0001 (15Z)-tetracosenoyl-CoA + 0.0008 (4Z,7Z,10Z,13Z,16Z)-docosapentaenoyl-CoA + 0.0268 (4Z,7Z,10Z,13Z,16Z,19Z)-docosahexaenoyl-CoA + 0.0001 (5Z,8Z,11Z)-eicosatrienoyl-CoA + 0.0068 (5Z,8Z,11Z,14Z,17Z)-eicosapentaenoyl-CoA + 0.0001 (6Z,9Z)-octadecadienoyl-CoA + 0.0024 (6Z,9Z,12Z,15Z)-octadecatetraenoyl-CoA + 0.0001 (6Z,9Z,12Z,15Z,18Z)-tetracosapentaenoyl-CoA + 0.0001 (6Z,9Z,12Z,15Z,18Z,21Z)-tetracosahexaenoyl-CoA + 0.0001 (7Z)-octadecenoyl-CoA + 0.0001 (7Z)-tetradecenoyl-CoA + 0.0008 (7Z,10Z,13Z,16Z)-docosatetraenoyl-CoA + 0.0053 (7Z,10Z,13Z,16Z,19Z)-docosapentaenoyl-CoA + 0.0001 (8Z,11Z)-eicosadienoyl-CoA + 0.0001 (8Z,11Z,14Z,17Z)-eicosatetraenoyl-CoA + 0.0001 (9E)-octadecenoyl-CoA + 0.0001 (9E)-tetradecenoyl-CoA + 0.0001 (9Z,12Z,15Z,18Z)-tetracosatetraenoyl-CoA + 0.0001 (9Z,12Z,15Z,18Z,21Z)-tetracosapentaenoyl-CoA + 0.0001 10,13,16,19-docosatetraenoyl-CoA + 0.0001 10,13,16-docosatrienoyl-CoA + 0.0001 12,15,18,21-tetracosatetraenoyl-CoA + 0.0001 13,16,19-docosatrienoyl-CoA + 0.0001 5-tetradecenoyl-CoA + 0.0288 7-hexadecenoyl-CoA + 0.0001 9-eicosenoyl-CoA + 0.0001 9-heptadecenoyl-CoA + 0.0544 arachidonyl-CoA + 0.0241 cis-vaccenoyl-CoA + 0.0091 dihomo-gamma-linolenoyl-CoA + 0.0001 docosanoyl-CoA + 0.0001 eicosanoyl-CoA + 0.0048 gamma-linolenoyl-CoA + 0.0001 heneicosanoyl-CoA + 0.0001 heptadecanoyl-CoA + 0.0001 hexacosanoyl-CoA + 0.0001 hexacosenoyl-CoA + 0.0001 lauroyl-CoA + 0.0031 linolenoyl-CoA + 0.16 linoleoyl-CoA + 0.0174 myristoyl-CoA + 0.0001 nonadecanoyl-CoA + 0.2632 oleoyl-CoA + 0.0001 palmitoleoyl-CoA + 0.27 palmitoyl-CoA + 0.0001 pentadecanoyl-CoA + 0.118 stearoyl-CoA + 0.0001 tetracosanoyl-CoA + 0.0001 tricosanoyl-CoA + 0.0001 tridecanoyl-CoA => acyl-CoA-CL pool in the cytosol. HMR_0545, no gene assigned. PMID 1550861.
- 0.0001 (10Z)-heptadecenoyl-CoA + 0.0001 (11Z)-docosenoyl-CoA + 0.0001 (11Z)-eicosenoyl-CoA + 0.0001 (11Z,14Z)-eicosadienoyl-CoA + 0.0001 (11Z,14Z,17Z)-eicosatrienoyl-CoA + 0.0001 (13Z)-docosenoyl-CoA + 0.0001 (13Z)-eicosenoyl-CoA + 0.0001 (13Z)-octadecenoyl-CoA + 0.0001 (13Z,16Z)-docosadienoyl-CoA + 0.0001 (15Z)-tetracosenoyl-CoA + 0.0016 (4Z,7Z,10Z,13Z,16Z)-docosapentaenoyl-CoA + 0.0081 (4Z,7Z,10Z,13Z,16Z,19Z)-docosahexaenoyl-CoA + 0.0001 (5Z,8Z,11Z)-eicosatrienoyl-CoA + 0.0003 (5Z,8Z,11Z,14Z,17Z)-eicosapentaenoyl-CoA + 0.0001 (6Z,9Z)-octadecadienoyl-CoA + 0.0025 (6Z,9Z,12Z,15Z)-octadecatetraenoyl-CoA + 0.0001 (6Z,9Z,12Z,15Z,18Z)-tetracosapentaenoyl-CoA + 0.0001 (6Z,9Z,12Z,15Z,18Z,21Z)-tetracosahexaenoyl-CoA + 0.0001 (7Z)-octadecenoyl-CoA + 0.0001 (7Z)-tetradecenoyl-CoA + 0.0032 (7Z,10Z,13Z,16Z)-docosatetraenoyl-CoA + 0.0018 (7Z,10Z,13Z,16Z,19Z)-docosapentaenoyl-CoA + 0.0001 (8Z,11Z)-eicosadienoyl-CoA + 0.0001 (8Z,11Z,14Z,17Z)-eicosatetraenoyl-CoA + 0.0001 (9E)-octadecenoyl-CoA + 0.0001 (9E)-tetradecenoyl-CoA + 0.0001 (9Z,12Z,15Z,18Z)-tetracosatetraenoyl-CoA + 0.0001 (9Z,12Z,15Z,18Z,21Z)-tetracosapentaenoyl-CoA + 0.0001 10,13,16,19-docosatetraenoyl-CoA + 0.0001 10,13,16-docosatrienoyl-CoA + 0.0001 12,15,18,21-tetracosatetraenoyl-CoA + 0.0001 13,16,19-docosatrienoyl-CoA + 0.0001 5-tetradecenoyl-CoA + 0.0229 7-hexadecenoyl-CoA + 0.0001 9-eicosenoyl-CoA + 0.0001 9-heptadecenoyl-CoA + 0.0521 arachidonyl-CoA + 0.0217 cis-vaccenoyl-CoA + 0.0023 dihomo-gamma-linolenoyl-CoA + 0.0001 docosanoyl-CoA + 0.0001 eicosanoyl-CoA + 0.003 gamma-linolenoyl-CoA + 0.0001 heneicosanoyl-CoA + 0.0001 heptadecanoyl-CoA + 0.0001 hexacosanoyl-CoA + 0.0001 hexacosenoyl-CoA + 0.0001 lauroyl-CoA + 0.0119 linolenoyl-CoA + 0.281 linoleoyl-CoA + 0.0024 myristoyl-CoA + 0.0001 nonadecanoyl-CoA + 0.4226 oleoyl-CoA + 0.0001 palmitoleoyl-CoA + 0.12 palmitoyl-CoA + 0.0001 pentadecanoyl-CoA + 0.0384 stearoyl-CoA + 0.0001 tetracosanoyl-CoA + 0.0001 tricosanoyl-CoA + 0.0001 tridecanoyl-CoA => acyl-CoA-LD-TG2 pool in the cytosol. HMR_0546, no gene assigned. PMID 16137923.
- 0.0001 (10Z)-heptadecenoyl-CoA + 0.0001 (11Z)-docosenoyl-CoA + 0.0001 (11Z)-eicosenoyl-CoA + 0.0001 (11Z,14Z)-eicosadienoyl-CoA + 0.0001 (11Z,14Z,17Z)-eicosatrienoyl-CoA + 0.0001 (13Z)-docosenoyl-CoA + 0.0001 (13Z)-eicosenoyl-CoA + 0.0001 (13Z)-octadecenoyl-CoA + 0.0001 (13Z,16Z)-docosadienoyl-CoA + 0.0001 (15Z)-tetracosenoyl-CoA + 0.0011 (4Z,7Z,10Z,13Z,16Z)-docosapentaenoyl-CoA + 0.0221 (4Z,7Z,10Z,13Z,16Z,19Z)-docosahexaenoyl-CoA + 0.0001 (5Z,8Z,11Z)-eicosatrienoyl-CoA + 0.0035 (5Z,8Z,11Z,14Z,17Z)-eicosapentaenoyl-CoA + 0.0001 (6Z,9Z)-octadecadienoyl-CoA + 0.0026 (6Z,9Z,12Z,15Z)-octadecatetraenoyl-CoA + 0.0001 (6Z,9Z,12Z,15Z,18Z)-tetracosapentaenoyl-CoA + 0.0001 (6Z,9Z,12Z,15Z,18Z,21Z)-tetracosahexaenoyl-CoA + 0.0001 (7Z)-octadecenoyl-CoA + 0.0001 (7Z)-tetradecenoyl-CoA + 0.0022 (7Z,10Z,13Z,16Z)-docosatetraenoyl-CoA + 0.0038 (7Z,10Z,13Z,16Z,19Z)-docosapentaenoyl-CoA + 0.0001 (8Z,11Z)-eicosadienoyl-CoA + 0.0001 (8Z,11Z,14Z,17Z)-eicosatetraenoyl-CoA + 0.0001 (9E)-octadecenoyl-CoA + 0.0001 (9E)-tetradecenoyl-CoA + 0.0001 (9Z,12Z,15Z,18Z)-tetracosatetraenoyl-CoA + 0.0001 (9Z,12Z,15Z,18Z,21Z)-tetracosapentaenoyl-CoA + 0.0001 10,13,16,19-docosatetraenoyl-CoA + 0.0001 10,13,16-docosatrienoyl-CoA + 0.0001 12,15,18,21-tetracosatetraenoyl-CoA + 0.0001 13,16,19-docosatrienoyl-CoA + 0.0001 5-tetradecenoyl-CoA + 0.014 7-hexadecenoyl-CoA + 0.0001 9-eicosenoyl-CoA + 0.0001 9-heptadecenoyl-CoA + 0.0264 arachidonyl-CoA + 0.0194 cis-vaccenoyl-CoA + 0.0141 dihomo-gamma-linolenoyl-CoA + 0.0001 docosanoyl-CoA + 0.0001 eicosanoyl-CoA + 0.0081 gamma-linolenoyl-CoA + 0.0001 heneicosanoyl-CoA + 0.0001 heptadecanoyl-CoA + 0.0001 hexacosanoyl-CoA + 0.0001 hexacosenoyl-CoA + 0.0001 lauroyl-CoA + 0.0023 linolenoyl-CoA + 0.278 linoleoyl-CoA + 0.003 myristoyl-CoA + 0.0001 nonadecanoyl-CoA + 0.4519 oleoyl-CoA + 0.0001 palmitoleoyl-CoA + 0.0849 palmitoyl-CoA + 0.0001 pentadecanoyl-CoA + 0.0584 stearoyl-CoA + 0.0001 tetracosanoyl-CoA + 0.0001 tricosanoyl-CoA + 0.0001 tridecanoyl-CoA => acyl-CoA-LD-TG3 pool in the cytosol. HMR_0547, no gene assigned. PMID 16137924.
- 0.0005 (10Z)-heptadecenoyl-CoA + 0.0005 (11Z)-docosenoyl-CoA + 0.0005 (11Z)-eicosenoyl-CoA + 0.0005 (11Z,14Z)-eicosadienoyl-CoA + 0.0005 (11Z,14Z,17Z)-eicosatrienoyl-CoA + 0.0005 (13Z)-docosenoyl-CoA + 0.0005 (13Z)-eicosenoyl-CoA + 0.0005 (13Z)-octadecenoyl-CoA + 0.0005 (13Z,16Z)-docosadienoyl-CoA + 0.0005 (15Z)-tetracosenoyl-CoA + 0.0039 (4Z,7Z,10Z,13Z,16Z)-docosapentaenoyl-CoA + 0.0252 (4Z,7Z,10Z,13Z,16Z,19Z)-docosahexaenoyl-CoA + 0.0005 (5Z,8Z,11Z)-eicosatrienoyl-CoA + 0.0109 (5Z,8Z,11Z,14Z,17Z)-eicosapentaenoyl-CoA + 0.0005 (6Z,9Z)-octadecadienoyl-CoA + 0.0026 (6Z,9Z,12Z,15Z)-octadecatetraenoyl-CoA + 0.0005 (6Z,9Z,12Z,15Z,18Z)-tetracosapentaenoyl-CoA + 0.0005 (6Z,9Z,12Z,15Z,18Z,21Z)-tetracosahexaenoyl-CoA + 0.0005 (7Z)-octadecenoyl-CoA + 0.0005 (7Z)-tetradecenoyl-CoA + 0.0011 (7Z,10Z,13Z,16Z)-docosatetraenoyl-CoA + 0.0056 (7Z,10Z,13Z,16Z,19Z)-docosapentaenoyl-CoA + 0.0005 (8Z,11Z)-eicosadienoyl-CoA + 0.0178 (8Z,11Z,14Z,17Z)-eicosatetraenoyl-CoA + 0.0005 (9E)-octadecenoyl-CoA + 0.0005 (9E)-tetradecenoyl-CoA + 0.0005 (9Z,12Z,15Z,18Z)-tetracosatetraenoyl-CoA + 0.0005 (9Z,12Z,15Z,18Z,21Z)-tetracosapentaenoyl-CoA + 0.0005 10,13,16,19-docosatetraenoyl-CoA + 0.0005 10,13,16-docosatrienoyl-CoA + 0.0005 12,15,18,21-tetracosatetraenoyl-CoA + 0.0005 13,16,19-docosatrienoyl-CoA + 0.0005 5-tetradecenoyl-CoA + 0.0105 7-hexadecenoyl-CoA + 0.0005 9-eicosenoyl-CoA + 0.0005 9-heptadecenoyl-CoA + 0.0709 arachidonyl-CoA + 0.0271 cis-vaccenoyl-CoA + 0.0228 dihomo-gamma-linolenoyl-CoA + 0.0005 docosanoyl-CoA + 0.0005 eicosanoyl-CoA + 0.0036 gamma-linolenoyl-CoA + 0.0005 heneicosanoyl-CoA + 0.0005 heptadecanoyl-CoA + 0.0005 hexacosanoyl-CoA + 0.0005 hexacosenoyl-CoA + 0.0005 lauroyl-CoA + 0.0047 linolenoyl-CoA + 0.2479 linoleoyl-CoA + 0.0054 myristoyl-CoA + 0.0005 nonadecanoyl-CoA + 0.1143 oleoyl-CoA + 0.0005 palmitoleoyl-CoA + 0.2781 palmitoyl-CoA + 0.0005 pentadecanoyl-CoA + 0.1271 stearoyl-CoA + 0.0005 tetracosanoyl-CoA + 0.0005 tricosanoyl-CoA + 0.0005 tridecanoyl-CoA => acyl-CoA-LD-PC pool in the cytosol. HMR_0548, no gene assigned. PMID 16137925.
- 0.0005 (10Z)-heptadecenoyl-CoA + 0.0005 (11Z)-docosenoyl-CoA + 0.0005 (11Z)-eicosenoyl-CoA + 0.0005 (11Z,14Z)-eicosadienoyl-CoA + 0.0005 (11Z,14Z,17Z)-eicosatrienoyl-CoA + 0.0005 (13Z)-docosenoyl-CoA + 0.0005 (13Z)-eicosenoyl-CoA + 0.0005 (13Z)-octadecenoyl-CoA + 0.0005 (13Z,16Z)-docosadienoyl-CoA + 0.0005 (15Z)-tetracosenoyl-CoA + 0.0052 (4Z,7Z,10Z,13Z,16Z)-docosapentaenoyl-CoA + 0.0459 (4Z,7Z,10Z,13Z,16Z,19Z)-docosahexaenoyl-CoA + 0.0005 (5Z,8Z,11Z)-eicosatrienoyl-CoA + 0.0221 (5Z,8Z,11Z,14Z,17Z)-eicosapentaenoyl-CoA + 0.0005 (6Z,9Z)-octadecadienoyl-CoA + 0.0025 (6Z,9Z,12Z,15Z)-octadecatetraenoyl-CoA + 0.0005 (6Z,9Z,12Z,15Z,18Z)-tetracosapentaenoyl-CoA + 0.0005 (6Z,9Z,12Z,15Z,18Z,21Z)-tetracosahexaenoyl-CoA + 0.0005 (7Z)-octadecenoyl-CoA + 0.0005 (7Z)-tetradecenoyl-CoA + 0.0007 (7Z,10Z,13Z,16Z)-docosatetraenoyl-CoA + 0.0067 (7Z,10Z,13Z,16Z,19Z)-docosapentaenoyl-CoA + 0.0005 (8Z,11Z)-eicosadienoyl-CoA + 0.0163 (8Z,11Z,14Z,17Z)-eicosatetraenoyl-CoA + 0.0005 (9E)-octadecenoyl-CoA + 0.0005 (9E)-tetradecenoyl-CoA + 0.0005 (9Z,12Z,15Z,18Z)-tetracosatetraenoyl-CoA + 0.0005 (9Z,12Z,15Z,18Z,21Z)-tetracosapentaenoyl-CoA + 0.0005 10,13,16,19-docosatetraenoyl-CoA + 0.0005 10,13,16-docosatrienoyl-CoA + 0.0005 12,15,18,21-tetracosatetraenoyl-CoA + 0.0005 13,16,19-docosatrienoyl-CoA + 0.0005 5-tetradecenoyl-CoA + 0.0327 7-hexadecenoyl-CoA + 0.0005 9-eicosenoyl-CoA + 0.0005 9-heptadecenoyl-CoA + 0.2125 arachidonyl-CoA + 0.0285 cis-vaccenoyl-CoA + 0.0411 dihomo-gamma-linolenoyl-CoA + 0.0005 docosanoyl-CoA + 0.0005 eicosanoyl-CoA + 0.0011 gamma-linolenoyl-CoA + 0.0005 heneicosanoyl-CoA + 0.0005 heptadecanoyl-CoA + 0.0005 hexacosanoyl-CoA + 0.0005 hexacosenoyl-CoA + 0.0005 lauroyl-CoA + 0.0166 linolenoyl-CoA + 0.1312 linoleoyl-CoA + 0.0319 myristoyl-CoA + 0.0005 nonadecanoyl-CoA + 0.0619 oleoyl-CoA + 0.0005 palmitoleoyl-CoA + 0.1243 palmitoyl-CoA + 0.0005 pentadecanoyl-CoA + 0.1983 stearoyl-CoA + 0.0005 tetracosanoyl-CoA + 0.0005 tricosanoyl-CoA + 0.0005 tridecanoyl-CoA => acyl-CoA-LD-PE pool in the cytosol. HMR_0549, no gene assigned. PMID 16137926.
- 0.0005 (10Z)-heptadecenoyl-CoA + 0.0005 (11Z)-docosenoyl-CoA + 0.0005 (11Z)-eicosenoyl-CoA + 0.0005 (11Z,14Z)-eicosadienoyl-CoA + 0.0005 (11Z,14Z,17Z)-eicosatrienoyl-CoA + 0.0005 (13Z)-docosenoyl-CoA + 0.0005 (13Z)-eicosenoyl-CoA + 0.0005 (13Z)-octadecenoyl-CoA + 0.0005 (13Z,16Z)-docosadienoyl-CoA + 0.0005 (15Z)-tetracosenoyl-CoA + 0.0055 (4Z,7Z,10Z,13Z,16Z)-docosapentaenoyl-CoA + 0.0931 (4Z,7Z,10Z,13Z,16Z,19Z)-docosahexaenoyl-CoA + 0.0005 (5Z,8Z,11Z)-eicosatrienoyl-CoA + 0.0286 (5Z,8Z,11Z,14Z,17Z)-eicosapentaenoyl-CoA + 0.0005 (6Z,9Z)-octadecadienoyl-CoA + 0.0025 (6Z,9Z,12Z,15Z)-octadecatetraenoyl-CoA + 0.0005 (6Z,9Z,12Z,15Z,18Z)-tetracosapentaenoyl-CoA + 0.0005 (6Z,9Z,12Z,15Z,18Z,21Z)-tetracosahexaenoyl-CoA + 0.0005 (7Z)-octadecenoyl-CoA + 0.0005 (7Z)-tetradecenoyl-CoA + 0.0043 (7Z,10Z,13Z,16Z)-docosatetraenoyl-CoA + 0.0329 (7Z,10Z,13Z,16Z,19Z)-docosapentaenoyl-CoA + 0.0005 (8Z,11Z)-eicosadienoyl-CoA + 0.0174 (8Z,11Z,14Z,17Z)-eicosatetraenoyl-CoA + 0.0005 (9E)-octadecenoyl-CoA + 0.0005 (9E)-tetradecenoyl-CoA + 0.0005 (9Z,12Z,15Z,18Z)-tetracosatetraenoyl-CoA + 0.0005 (9Z,12Z,15Z,18Z,21Z)-tetracosapentaenoyl-CoA + 0.0005 10,13,16,19-docosatetraenoyl-CoA + 0.0005 10,13,16-docosatrienoyl-CoA + 0.0005 12,15,18,21-tetracosatetraenoyl-CoA + 0.0005 13,16,19-docosatrienoyl-CoA + 0.0005 5-tetradecenoyl-CoA + 0.0058 7-hexadecenoyl-CoA + 0.0005 9-eicosenoyl-CoA + 0.0005 9-heptadecenoyl-CoA + 0.2005 arachidonyl-CoA + 0.0131 cis-vaccenoyl-CoA + 0.0089 dihomo-gamma-linolenoyl-CoA + 0.0005 docosanoyl-CoA + 0.0005 eicosanoyl-CoA + 0.0011 gamma-linolenoyl-CoA + 0.0005 heneicosanoyl-CoA + 0.0005 heptadecanoyl-CoA + 0.0005 hexacosanoyl-CoA + 0.0005 hexacosenoyl-CoA + 0.0005 lauroyl-CoA + 0.0035 linolenoyl-CoA + 0.0177 linoleoyl-CoA + 0.0055 myristoyl-CoA + 0.0005 nonadecanoyl-CoA + 0.0323 oleoyl-CoA + 0.0005 palmitoleoyl-CoA + 0.0337 palmitoyl-CoA + 0.0005 pentadecanoyl-CoA + 0.4731 stearoyl-CoA + 0.0005 tetracosanoyl-CoA + 0.0005 tricosanoyl-CoA + 0.0005 tridecanoyl-CoA => acyl-CoA-LD-PS pool in the cytosol. HMR_0550, no gene assigned. PMID 16137927.
- 0.0005 (10Z)-heptadecenoyl-CoA + 0.0005 (11Z)-docosenoyl-CoA + 0.0005 (11Z)-eicosenoyl-CoA + 0.0005 (11Z,14Z)-eicosadienoyl-CoA + 0.0005 (11Z,14Z,17Z)-eicosatrienoyl-CoA + 0.0005 (13Z)-docosenoyl-CoA + 0.0005 (13Z)-eicosenoyl-CoA + 0.0005 (13Z)-octadecenoyl-CoA + 0.0005 (13Z,16Z)-docosadienoyl-CoA + 0.0005 (15Z)-tetracosenoyl-CoA + 0.0124 (4Z,7Z,10Z,13Z,16Z)-docosapentaenoyl-CoA + 0.0269 (4Z,7Z,10Z,13Z,16Z,19Z)-docosahexaenoyl-CoA + 0.0005 (5Z,8Z,11Z)-eicosatrienoyl-CoA + 0.0043 (5Z,8Z,11Z,14Z,17Z)-eicosapentaenoyl-CoA + 0.0005 (6Z,9Z)-octadecadienoyl-CoA + 0.0027 (6Z,9Z,12Z,15Z)-octadecatetraenoyl-CoA + 0.0005 (6Z,9Z,12Z,15Z,18Z)-tetracosapentaenoyl-CoA + 0.0005 (6Z,9Z,12Z,15Z,18Z,21Z)-tetracosahexaenoyl-CoA + 0.0005 (7Z)-octadecenoyl-CoA + 0.0005 (7Z)-tetradecenoyl-CoA + 0.0031 (7Z,10Z,13Z,16Z)-docosatetraenoyl-CoA + 0.0101 (7Z,10Z,13Z,16Z,19Z)-docosapentaenoyl-CoA + 0.0005 (8Z,11Z)-eicosadienoyl-CoA + 0.0179 (8Z,11Z,14Z,17Z)-eicosatetraenoyl-CoA + 0.0005 (9E)-octadecenoyl-CoA + 0.0005 (9E)-tetradecenoyl-CoA + 0.0005 (9Z,12Z,15Z,18Z)-tetracosatetraenoyl-CoA + 0.0005 (9Z,12Z,15Z,18Z,21Z)-tetracosapentaenoyl-CoA + 0.0005 10,13,16,19-docosatetraenoyl-CoA + 0.0005 10,13,16-docosatrienoyl-CoA + 0.0005 12,15,18,21-tetracosatetraenoyl-CoA + 0.0005 13,16,19-docosatrienoyl-CoA + 0.0005 5-tetradecenoyl-CoA + 0.0053 7-hexadecenoyl-CoA + 0.0005 9-eicosenoyl-CoA + 0.0005 9-heptadecenoyl-CoA + 0.2118 arachidonyl-CoA + 0.0266 cis-vaccenoyl-CoA + 0.0228 dihomo-gamma-linolenoyl-CoA + 0.0005 docosanoyl-CoA + 0.0005 eicosanoyl-CoA + 0.0012 gamma-linolenoyl-CoA + 0.0005 heneicosanoyl-CoA + 0.0005 heptadecanoyl-CoA + 0.0005 hexacosanoyl-CoA + 0.0005 hexacosenoyl-CoA + 0.0005 lauroyl-CoA + 0.0019 linolenoyl-CoA + 0.0678 linoleoyl-CoA + 0.0056 myristoyl-CoA + 0.0005 nonadecanoyl-CoA + 0.136 oleoyl-CoA + 0.0005 palmitoleoyl-CoA + 0.0678 palmitoyl-CoA + 0.0005 pentadecanoyl-CoA + 0.3553 stearoyl-CoA + 0.0005 tetracosanoyl-CoA + 0.0005 tricosanoyl-CoA + 0.0005 tridecanoyl-CoA => acyl-CoA-LD-PI pool in the cytosol. HMR_0551, no gene assigned. PMID 16137928.
- 0.0001 (10Z)-heptadecenoyl-CoA + 0.0001 (11Z)-docosenoyl-CoA + 0.0001 (11Z)-eicosenoyl-CoA + 0.0001 (11Z,14Z)-eicosadienoyl-CoA + 0.0001 (11Z,14Z,17Z)-eicosatrienoyl-CoA + 0.0001 (13Z)-docosenoyl-CoA + 0.0001 (13Z)-eicosenoyl-CoA + 0.0001 (13Z)-octadecenoyl-CoA + 0.0001 (13Z,16Z)-docosadienoyl-CoA + 0.0001 (15Z)-tetracosenoyl-CoA + 0.0016 (4Z,7Z,10Z,13Z,16Z)-docosapentaenoyl-CoA + 0.0081 (4Z,7Z,10Z,13Z,16Z,19Z)-docosahexaenoyl-CoA + 0.0001 (5Z,8Z,11Z)-eicosatrienoyl-CoA + 0.0003 (5Z,8Z,11Z,14Z,17Z)-eicosapentaenoyl-CoA + 0.0001 (6Z,9Z)-octadecadienoyl-CoA + 0.0025 (6Z,9Z,12Z,15Z)-octadecatetraenoyl-CoA + 0.0001 (6Z,9Z,12Z,15Z,18Z)-tetracosapentaenoyl-CoA + 0.0001 (6Z,9Z,12Z,15Z,18Z,21Z)-tetracosahexaenoyl-CoA + 0.0001 (7Z)-octadecenoyl-CoA + 0.0001 (7Z)-tetradecenoyl-CoA + 0.0032 (7Z,10Z,13Z,16Z)-docosatetraenoyl-CoA + 0.0018 (7Z,10Z,13Z,16Z,19Z)-docosapentaenoyl-CoA + 0.0001 (8Z,11Z)-eicosadienoyl-CoA + 0.0001 (8Z,11Z,14Z,17Z)-eicosatetraenoyl-CoA + 0.0001 (9E)-octadecenoyl-CoA + 0.0001 (9E)-tetradecenoyl-CoA + 0.0001 (9Z,12Z,15Z,18Z)-tetracosatetraenoyl-CoA + 0.0001 (9Z,12Z,15Z,18Z,21Z)-tetracosapentaenoyl-CoA + 0.0001 10,13,16,19-docosatetraenoyl-CoA + 0.0001 10,13,16-docosatrienoyl-CoA + 0.0001 12,15,18,21-tetracosatetraenoyl-CoA + 0.0001 13,16,19-docosatrienoyl-CoA + 0.0001 5-tetradecenoyl-CoA + 0.0229 7-hexadecenoyl-CoA + 0.0001 9-eicosenoyl-CoA + 0.0001 9-heptadecenoyl-CoA + 0.0521 arachidonyl-CoA + 0.0217 cis-vaccenoyl-CoA + 0.0023 dihomo-gamma-linolenoyl-CoA + 0.0001 docosanoyl-CoA + 0.0001 eicosanoyl-CoA + 0.003 gamma-linolenoyl-CoA + 0.0001 heneicosanoyl-CoA + 0.0001 heptadecanoyl-CoA + 0.0001 hexacosanoyl-CoA + 0.0001 hexacosenoyl-CoA + 0.0001 lauroyl-CoA + 0.0119 linolenoyl-CoA + 0.281 linoleoyl-CoA + 0.0024 myristoyl-CoA + 0.0001 nonadecanoyl-CoA + 0.4226 oleoyl-CoA + 0.0001 palmitoleoyl-CoA + 0.12 palmitoyl-CoA + 0.0001 pentadecanoyl-CoA + 0.0384 stearoyl-CoA + 0.0001 tetracosanoyl-CoA + 0.0001 tricosanoyl-CoA + 0.0001 tridecanoyl-CoA => acyl-CoA-bile-PC pool in the cytosol. HMR_0553, no gene assigned. PMID 3111757.
- 0.0005 1-acylglycerol-3P-10,13,16,19-doco + 0.0005 1-acylglycerol-3P-10,13,16-docosa + 0.0005 1-acylglycerol-3P-10-heptade + 0.0005 1-acylglycerol-3P-11,14,17-eico + 0.0005 1-acylglycerol-3P-11,14-eicosa + 0.0005 1-acylglycerol-3P-11-docose + 0.0005 1-acylglycerol-3P-11-eico + 0.0005 1-acylglycerol-3P-12,15,18,21-tetra + 0.0005 1-acylglycerol-3P-13,16,19-doco + 0.0005 1-acylglycerol-3P-13,16-docosa + 0.0005 1-acylglycerol-3P-13-docose + 0.0005 1-acylglycerol-3P-13-eicose + 0.0005 1-acylglycerol-3P-13-octade + 0.0005 1-acylglycerol-3P-15-tetra + 0.0269 1-acylglycerol-3P-4,7,10,13,16,19-doco + 0.0124 1-acylglycerol-3P-4,7,10,13,16-docosa + 0.0043 1-acylglycerol-3P-5,8,11,14,17-eico + 0.0005 1-acylglycerol-3P-5,8,11-eico + 0.0005 1-acylglycerol-3P-5-tetrade + 0.0005 1-acylglycerol-3P-6,9,12,15,18,21-tetra + 0.0005 1-acylglycerol-3P-6,9,12,15,18-tetraco + 0.0027 1-acylglycerol-3P-6,9,12,15-octa + 0.0005 1-acylglycerol-3P-6,9-octa + 0.0101 1-acylglycerol-3P-7,10,13,16,19-docosa + 0.0031 1-acylglycerol-3P-7,10,13,16-docosa + 0.0053 1-acylglycerol-3P-7-hexade + 0.0005 1-acylglycerol-3P-7-octade + 0.0005 1-acylglycerol-3P-7-tetrade + 0.0179 1-acylglycerol-3P-8,11,14,17-eico + 0.0005 1-acylglycerol-3P-8,11-eico + 0.0005 1-acylglycerol-3P-9,12,15,18,21-tetra + 0.0005 1-acylglycerol-3P-9,12,15,18-tetraco + 0.0005 1-acylglycerol-3P-9-eicose + 0.0005 1-acylglycerol-3P-9-heptade + 0.0005 1-acylglycerol-3P-9-octade + 0.0005 1-acylglycerol-3P-9-tetrade + 0.2118 1-acylglycerol-3P-arach + 0.0266 1-acylglycerol-3P-cis-vac + 0.0228 1-acylglycerol-3P-dihomo-gamma + 0.0005 1-acylglycerol-3P-docosa + 0.0005 1-acylglycerol-3P-eico + 0.0012 1-acylglycerol-3P-gamma-lin + 0.0005 1-acylglycerol-3P-heneico + 0.0005 1-acylglycerol-3P-heptade + 0.0005 1-acylglycerol-3P-hexacosa + 0.0005 1-acylglycerol-3P-hexecose + 0.0005 1-acylglycerol-3P-laur + 0.0678 1-acylglycerol-3P-lin + 0.0019 1-acylglycerol-3P-linolen + 0.0056 1-acylglycerol-3P-myrist + 0.0005 1-acylglycerol-3P-nanode + 0.136 1-acylglycerol-3P-ol + 0.0678 1-acylglycerol-3P-palm + 0.0005 1-acylglycerol-3P-palmn + 0.0005 1-acylglycerol-3P-pentade + 0.3553 1-acylglycerol-3P-stea + 0.0005 1-acylglycerol-3P-tetraco + 0.0005 1-acylglycerol-3P-trico + 0.0005 1-acylglycerol-3P-tridec => 1-acylglycerol-3P-LD-PI pool in the cytosol. HMR_0559, no gene assigned. PMID 16137927.
- 0.002 1-acylglycerol-3P-10,13,16,19-doco + 0.002 1-acylglycerol-3P-10,13,16-docosa + 0.002 1-acylglycerol-3P-10-heptade + 0.002 1-acylglycerol-3P-11,14,17-eico + 0.002 1-acylglycerol-3P-11,14-eicosa + 0.002 1-acylglycerol-3P-11-docose + 0.002 1-acylglycerol-3P-11-eico + 0.002 1-acylglycerol-3P-12,15,18,21-tetra + 0.002 1-acylglycerol-3P-13,16,19-doco + 0.002 1-acylglycerol-3P-13,16-docosa + 0.002 1-acylglycerol-3P-13-docose + 0.002 1-acylglycerol-3P-13-eicose + 0.002 1-acylglycerol-3P-13-octade + 0.002 1-acylglycerol-3P-15-tetra + 0.003 1-acylglycerol-3P-4,7,10,13,16,19-doco + 0.002 1-acylglycerol-3P-4,7,10,13,16-docosa + 0.0068 1-acylglycerol-3P-5,8,11,14,17-eico + 0.002 1-acylglycerol-3P-5,8,11-eico + 0.002 1-acylglycerol-3P-5-tetrade + 0.002 1-acylglycerol-3P-6,9,12,15,18,21-tetra + 0.002 1-acylglycerol-3P-6,9,12,15,18-tetraco + 0.002 1-acylglycerol-3P-6,9,12,15-octa + 0.002 1-acylglycerol-3P-6,9-octa + 0.002 1-acylglycerol-3P-7,10,13,16,19-docosa + 0.002 1-acylglycerol-3P-7,10,13,16-docosa + 0.0358 1-acylglycerol-3P-7-hexade + 0.002 1-acylglycerol-3P-7-octade + 0.002 1-acylglycerol-3P-7-tetrade + 0.002 1-acylglycerol-3P-8,11,14,17-eico + 0.002 1-acylglycerol-3P-8,11-eico + 0.002 1-acylglycerol-3P-9,12,15,18,21-tetra + 0.002 1-acylglycerol-3P-9,12,15,18-tetraco + 0.002 1-acylglycerol-3P-9-eicose + 0.002 1-acylglycerol-3P-9-heptade + 0.002 1-acylglycerol-3P-9-octade + 0.002 1-acylglycerol-3P-9-tetrade + 0.0136 1-acylglycerol-3P-arach + 0.0453 1-acylglycerol-3P-cis-vac + 0.002 1-acylglycerol-3P-dihomo-gamma + 0.002 1-acylglycerol-3P-docosa + 0.002 1-acylglycerol-3P-eico + 0.002 1-acylglycerol-3P-gamma-lin + 0.002 1-acylglycerol-3P-heneico + 0.002 1-acylglycerol-3P-heptade + 0.002 1-acylglycerol-3P-hexacosa + 0.002 1-acylglycerol-3P-hexecose + 0.002 1-acylglycerol-3P-laur + 0.025 1-acylglycerol-3P-lin + 0.0075 1-acylglycerol-3P-linolen + 0.011 1-acylglycerol-3P-myrist + 0.002 1-acylglycerol-3P-nanode + 0.061 1-acylglycerol-3P-ol + 0.557 1-acylglycerol-3P-palm + 0.002 1-acylglycerol-3P-palmn + 0.002 1-acylglycerol-3P-pentade + 0.138 1-acylglycerol-3P-stea + 0.002 1-acylglycerol-3P-tetraco + 0.002 1-acylglycerol-3P-trico + 0.002 1-acylglycerol-3P-tridec => 1-acylglycerol-3P-LD-SM pool in the cytosol. HMR_0560, no gene assigned. PMID 16137928.
- 0.0001 1-acylglycerol-3P-10,13,16,19-doco + 0.0001 1-acylglycerol-3P-10,13,16-docosa + 0.0001 1-acylglycerol-3P-10-heptade + 0.0001 1-acylglycerol-3P-11,14,17-eico + 0.0001 1-acylglycerol-3P-11,14-eicosa + 0.0001 1-acylglycerol-3P-11-docose + 0.0001 1-acylglycerol-3P-11-eico + 0.0001 1-acylglycerol-3P-12,15,18,21-tetra + 0.0001 1-acylglycerol-3P-13,16,19-doco + 0.0001 1-acylglycerol-3P-13,16-docosa + 0.0001 1-acylglycerol-3P-13-docose + 0.0001 1-acylglycerol-3P-13-eicose + 0.0001 1-acylglycerol-3P-13-octade + 0.0001 1-acylglycerol-3P-15-tetra + 0.0081 1-acylglycerol-3P-4,7,10,13,16,19-doco + 0.0016 1-acylglycerol-3P-4,7,10,13,16-docosa + 0.0003 1-acylglycerol-3P-5,8,11,14,17-eico + 0.0001 1-acylglycerol-3P-5,8,11-eico + 0.0001 1-acylglycerol-3P-5-tetrade + 0.0001 1-acylglycerol-3P-6,9,12,15,18,21-tetra + 0.0001 1-acylglycerol-3P-6,9,12,15,18-tetraco + 0.0025 1-acylglycerol-3P-6,9,12,15-octa + 0.0001 1-acylglycerol-3P-6,9-octa + 0.0018 1-acylglycerol-3P-7,10,13,16,19-docosa + 0.0032 1-acylglycerol-3P-7,10,13,16-docosa + 0.0229 1-acylglycerol-3P-7-hexade + 0.0001 1-acylglycerol-3P-7-octade + 0.0001 1-acylglycerol-3P-7-tetrade + 0.0001 1-acylglycerol-3P-8,11,14,17-eico + 0.0001 1-acylglycerol-3P-8,11-eico + 0.0001 1-acylglycerol-3P-9,12,15,18,21-tetra + 0.0001 1-acylglycerol-3P-9,12,15,18-tetraco + 0.0001 1-acylglycerol-3P-9-eicose + 0.0001 1-acylglycerol-3P-9-heptade + 0.0001 1-acylglycerol-3P-9-octade + 0.0001 1-acylglycerol-3P-9-tetrade + 0.0521 1-acylglycerol-3P-arach + 0.0217 1-acylglycerol-3P-cis-vac + 0.0023 1-acylglycerol-3P-dihomo-gamma + 0.0001 1-acylglycerol-3P-docosa + 0.0001 1-acylglycerol-3P-eico + 0.003 1-acylglycerol-3P-gamma-lin + 0.0001 1-acylglycerol-3P-heneico + 0.0001 1-acylglycerol-3P-heptade + 0.0001 1-acylglycerol-3P-hexacosa + 0.0001 1-acylglycerol-3P-hexecose + 0.0001 1-acylglycerol-3P-laur + 0.281 1-acylglycerol-3P-lin + 0.0119 1-acylglycerol-3P-linolen + 0.0024 1-acylglycerol-3P-myrist + 0.0001 1-acylglycerol-3P-nanode + 0.4226 1-acylglycerol-3P-ol + 0.12 1-acylglycerol-3P-palm + 0.0001 1-acylglycerol-3P-palmn + 0.0001 1-acylglycerol-3P-pentade + 0.0384 1-acylglycerol-3P-stea + 0.0001 1-acylglycerol-3P-tetraco + 0.0001 1-acylglycerol-3P-trico + 0.0001 1-acylglycerol-3P-tridec => 1-acylglycerol-3P-bile-PC pool in the cytosol. HMR_0561, no gene assigned. PMID 3111757.
- LDL remnant => 25 2-lysolecithin pool + apoB100 + 110 CDP-diacylglycerol-LD-PI pool + 425 PC-LD pool + 30 PE-LD pool + 160 SM pool in the lysosome. HMR_5238, no gene assigned.
- chylomicron remnant [lysosome] => 2-lysolecithin pool [lysosome] + apoB48 [lysosome] + apoE [lysosome] + 2 cholesterol [lysosome] + 3 cholesterol-ester pool [lysosome] + PC-LD pool [lysosome] + PE-LD pool [lysosome] + PI pool [lysosome] + PS-LD pool [lysosome] + SM pool [cytosol] + 90 TAG-LD pool [lysosome]. HMR_5247, no gene assigned.
- 0.0005 1-acylglycerol-3P-10,13,16,19-doco + 0.0005 1-acylglycerol-3P-10,13,16-docosa + 0.0005 1-acylglycerol-3P-10-heptade + 0.0005 1-acylglycerol-3P-11,14,17-eico + 0.0005 1-acylglycerol-3P-11,14-eicosa + 0.0005 1-acylglycerol-3P-11-docose + 0.0005 1-acylglycerol-3P-11-eico + 0.0005 1-acylglycerol-3P-12,15,18,21-tetra + 0.0005 1-acylglycerol-3P-13,16,19-doco + 0.0005 1-acylglycerol-3P-13,16-docosa + 0.0005 1-acylglycerol-3P-13-docose + 0.0005 1-acylglycerol-3P-13-eicose + 0.0005 1-acylglycerol-3P-13-octade + 0.0005 1-acylglycerol-3P-15-tetra + 0.0252 1-acylglycerol-3P-4,7,10,13,16,19-doco + 0.0039 1-acylglycerol-3P-4,7,10,13,16-docosa + 0.0109 1-acylglycerol-3P-5,8,11,14,17-eico + 0.0005 1-acylglycerol-3P-5,8,11-eico + 0.0005 1-acylglycerol-3P-5-tetrade + 0.0005 1-acylglycerol-3P-6,9,12,15,18,21-tetra + 0.0005 1-acylglycerol-3P-6,9,12,15,18-tetraco + 0.0026 1-acylglycerol-3P-6,9,12,15-octa + 0.0005 1-acylglycerol-3P-6,9-octa + 0.0056 1-acylglycerol-3P-7,10,13,16,19-docosa + 0.0011 1-acylglycerol-3P-7,10,13,16-docosa + 0.0105 1-acylglycerol-3P-7-hexade + 0.0005 1-acylglycerol-3P-7-octade + 0.0005 1-acylglycerol-3P-7-tetrade + 0.0178 1-acylglycerol-3P-8,11,14,17-eico + 0.0005 1-acylglycerol-3P-8,11-eico + 0.0005 1-acylglycerol-3P-9,12,15,18,21-tetra + 0.0005 1-acylglycerol-3P-9,12,15,18-tetraco + 0.0005 1-acylglycerol-3P-9-eicose + 0.0005 1-acylglycerol-3P-9-heptade + 0.0005 1-acylglycerol-3P-9-octade + 0.0005 1-acylglycerol-3P-9-tetrade + 0.0709 1-acylglycerol-3P-arach + 0.0271 1-acylglycerol-3P-cis-vac + 0.0228 1-acylglycerol-3P-dihomo-gamma + 0.0005 1-acylglycerol-3P-docosa + 0.0005 1-acylglycerol-3P-eico + 0.0036 1-acylglycerol-3P-gamma-lin + 0.0005 1-acylglycerol-3P-heneico + 0.0005 1-acylglycerol-3P-heptade + 0.0005 1-acylglycerol-3P-hexacosa + 0.0005 1-acylglycerol-3P-hexecose + 0.0005 1-acylglycerol-3P-laur + 0.2479 1-acylglycerol-3P-lin + 0.0047 1-acylglycerol-3P-linolen + 0.0054 1-acylglycerol-3P-myrist + 0.0005 1-acylglycerol-3P-nanode + 0.1143 1-acylglycerol-3P-ol + 0.2781 1-acylglycerol-3P-palm + 0.0005 1-acylglycerol-3P-palmn + 0.0005 1-acylglycerol-3P-pentade + 0.1271 1-acylglycerol-3P-stea + 0.0005 1-acylglycerol-3P-tetraco + 0.0005 1-acylglycerol-3P-trico + 0.0005 1-acylglycerol-3P-tridec => 1-acylglycerol-3P-LD-PC pool in the cytosol. HMR_0556, no gene assigned. PMID 16137924.
- fatty acid-LD-TG2 pool => 0.0001 (10Z)-heptadecenoic acid + 0.0001 (11Z,14Z)-eicosadienoic acid + 0.0001 (11Z,14Z,17Z)-eicosatrienoic acid + 0.0001 (13Z)-eicosenoic acid + 0.0001 (13Z)-octadecenoic acid + 0.0001 (13Z,16Z)-docosadienoic acid + 0.0016 (4Z,7Z,10Z,13Z,16Z)-DPA + 0.0001 (6Z,9Z)-octadecadienoic acid + 0.0001 (6Z,9Z,12Z,15Z,18Z)-TPA + 0.0001 (6Z,9Z,12Z,15Z,18Z,21Z)-THA + 0.0001 (7Z)-octadecenoic acid + 0.0001 (7Z)-tetradecenoic acid + 0.0001 (9E)-tetradecenoic acid + 0.0001 (9Z,12Z,15Z,18Z)-TTA + 0.0001 (9Z,12Z,15Z,18Z,21Z)-TPA + 0.0001 10,13,16,19-docosatetraenoic acid + 0.0001 10,13,16-docosatriynoic acid + 0.0001 12,15,18,21-tetracosatetraenoic acid + 0.0001 13,16,19-docosatrienoic acid + 0.0001 7-palmitoleic acid + 0.0001 8,11-eicosadienoic acid + 0.0001 9-eicosenoic acid + 0.0001 9-heptadecylenic acid + 0.0032 adrenic acid + 0.0521 arachidonate + 0.0001 behenic acid + 0.0001 cerotic acid + 0.0001 cis-cetoleic acid + 0.0001 cis-erucic acid + 0.0001 cis-gondoic acid + 0.0217 cis-vaccenic acid + 0.0081 DHA + 0.0023 dihomo-gamma-linolenate + 0.0018 DPA + 0.0001 eicosanoate + 0.0001 elaidate + 0.0003 EPA + 0.003 gamma-linolenate + 0.0001 henicosanoic acid + 0.0001 lauric acid + 0.0001 lignocerate + 0.281 linoleate + 0.0119 linolenate + 0.0001 margaric acid + 0.0001 mead acid + 0.0024 myristic acid + 0.0001 nervonic acid + 0.0001 nonadecylic acid + 0.4226 oleate + 0.0001 omega-3-arachidonic acid + 0.12 palmitate + 0.0229 palmitolate + 0.0001 pentadecylic acid + 0.0001 physeteric acid + 0.0384 stearate + 0.0025 stearidonic acid + 0.0001 tricosanoic acid + 0.0001 tridecylic acid + 0.0001 ximenic acid in the cytosol. HMR_0686, no gene assigned. PMID 16137923.

Subsystem: Pool reactions